Arginine and proline metabolism in Helicobacter pylori Aklavik86
Subsystem of AGORA2 Helicobacter pylori Aklavik86, a genome-scale metabolic model of Helicobacter pylori Aklavik86, version 2.01. It holds 21 reactions and 32 genes.
Reactions are grouped by the subsystem they have in other AGORA2 strains.

1. 1-Pyrroline-4-hydroxy-2-carboxylate aminohydrolase (decyclizing) (1P4H2CBXLAH), EC 3.5.4.22
   1-Pyrroline-4-hydroxy-2-carboxylate + H2O + H+ <-> 2,5-Dioxopentanoate + Ammonium  (cytoplasm)
   Genes: HPAKL86_RS07030

2. 5-deoxyadenosine nuclosidase (5DOAN)
   5-Deoxyadenosine + H2O -> 5-deoxyribose + Adenine  (cytoplasm)

3. N-acetylornithine carbamoyltransferase (ACOCT), EC 2.1.3.9
   N(2)-acetyl-L-ornithine + Carbamoyl phosphate -> N-Acetyl-L-citrulline + phosphate  (cytoplasm)
   Genes: WP_015087181.1 or HPAKL86_RS04125

4. Adenosylmethionine Decarboxylase (ADMDC), EC 4.1.1.50
   S-Adenosyl-L-methionine + H+ -> S-Adenosylmethioninamine + CO2  (cytoplasm)

5. L-Arginine:glycine amidinotransferase (ARGAMDTR)
   4-Aminobutanoate + L-arginine <-> 4-Guanidinobutanoate + Ornithine  (cytoplasm)
   Genes: WP_015086585.1 or HPAKL86_RS00490

6. ornithine transaminase (ORNTA), EC 2.6.1.13
   2-Oxoglutarate + Ornithine -> L-Glutamate 5-semialdehyde + L-glutamate  (cytoplasm)

7. arginine decarboxylase (ARGDC), EC 4.1.1.19
   L-arginine + H+ -> agmatinium(2+) + CO2  (cytoplasm)
   Genes: HPAKL86_RS05255 or WP_015087372.1

8. Agmantine deiminase (AGMD), EC 3.5.3.12
   agmatinium(2+) + H2O -> N-Carbamoylputrescine + Ammonium  (cytoplasm)
   Genes: HPAKL86_RS07000

9. Creatinine iminohydrolase (CRTNIH)
   creatinine + H2O + H+ <-> N-Methylhydantoin + Ammonium  (cytoplasm)
   Genes: WP_015087132.1 or HPAKL86_RS03855 or HPAKL86_RS03845

10. L-Erythro-4-Hydroxyglutamate:2-Oxoglutarate Aminotransferase (EHGLAT), EC 2.6.1.1
   2-Oxoglutarate + erythro-4-hydroxy-L-glutamate(1-) -> 4-hydroxy-2-oxoglutarate(2-) + L-glutamate  (cytoplasm)
   Genes: HPAKL86_RS04390 or WP_015087226.1

11. 2-dehydro-3-deoxy-phosphogluconate aldolase (DDPGA), EC 4.1.2.14
   4-hydroxy-2-oxoglutarate(2-) <-> glyoxylate + Pyruvate  (cytoplasm)
   Genes: (HPAKL86_RS05805 and HPAKL86_RS05805) or HPAKL86_RS05805

12. gamma-glutamyl-gamma aminobutyric acid dehydrogenase (GGGABADr), EC 1.2.1.-
   gamma-glutamyl-gamma-butyraldehyde + H2O + NADP+ <-> gamma-glutamyl-gamma aminobutyric acid + 2 H+ + NADPH  (cytoplasm)
   Genes: WP_015086722.1 or HPAKL86_RS01450

13. Gamma-glutamyl-gamma aminobutyric acid dehydrogenase, NAD (GGGABARr), EC 1.2.1.-
   gamma-glutamyl-gamma-butyraldehyde + H2O + NAD+ <-> gamma-glutamyl-gamma aminobutyric acid + 2 H+ + NADH  (cytoplasm)
   Genes: HPAKL86_RS01450 or WP_015086722.1

14. methylthioadenosine nucleosidase (MTAN), EC 3.2.2.16
   5-Methylthioadenosine + H2O -> 5-Methylthio-D-ribose + Adenine  (cytoplasm)

15. L-ProlineNADP+ 5-oxidoreductase (P5CRyr), EC 1.5.1.2
   NADP+ + L-proline <-> 1-Pyrroline-5-carboxylate + 2 H+ + NADPH  (cytoplasm)
   Genes: HPAKL86_RS02345 or WP_015086873.1

16. L-ProlineNAD+ 5-Oxidoreductase (PRO1x), EC 1.5.1.2, 1.5.99.8
   NAD+ + L-proline -> 1-Pyrroline-5-carboxylate + 2 H+ + NADH  (cytoplasm)
   Genes: HPAKL86_RS02345 or WP_015086873.1

17. Proline Dehydrogenase (PROD2), EC 1.5.-.-, 1.5.99.8
   FAD + L-proline -> 1-Pyrroline-5-carboxylate + FADH2 + H+  (cytoplasm)
   Genes: HPAKL86_RS01485

18. Proline dehydrogenase (trans-4-Hydroxy-L-proline) (PROD3), EC 1.5.99.8
   trans-4-hydroxy-L-proline + FAD <-> L-1-Pyrroline-3-hydroxy-5-carboxylate + FADH2 + H+  (cytoplasm)
   Genes: HPAKL86_RS01485

19. Spermidine:putrescine 4-aminobutyltransferase (PSCNABT)
   Putrescine + Spermidine <-> trimethylenediaminium + Homospermidine  (cytoplasm)
   Genes: WP_015086786.1

20. Putrescine:putrescine 4-aminobutyltransferase (ammonia-forming) (PTRCABT)
   2 Putrescine <-> Homospermidine + Ammonium  (cytoplasm)
   Genes: WP_015086786.1

21. urease (UREA), EC 3.5.1.5
   H2O + 2 H+ + Urea -> CO2 + 2 Ammonium  (cytoplasm)
   Genes: ((HPAKL86_RS05770 or HPAKL86_RS01580) and (HPAKL86_RS05770 or HPAKL86_RS01580) and (HPAKL86_RS05775 or HPAKL86_RS01575)) or ((WP_015086740.1 or HPAKL86_RS01565) and HPAKL86_RS01550 and (HPAKL86_RS01560 or WP_015086739.1) and (WP_015085331.1 or HPAKL86_RS01555)) or HPAKL86_RS05060